One subsystem of AGORA 1.03 Micrococcus luteus NCTC 2665, a genome-scale metabolic model of Micrococcus luteus NCTC 2665: 10 reactions and 13 genes.

1. Acetyl Coenzyme A C-Acetyltransferase, EC 2.3.1.9
   2 Acetyl-CoA ⇌ Acetoacetyl-CoA + CoA  (cytosol)
   Genes: (g.1629.peg.1170 or g.1629.peg.1189 or g.1629.peg.782 or g.1629.peg.188) or (g.1629.peg.1170 or g.1629.peg.1189 or g.1629.peg.188)

2. anthranilate synthase, EC 4.1.3.27
   chorismate + L-glutamine → anthranilate + L-glutamate(1-) + H+ + pyruvate  (cytosol)
   Genes: 465515.4.peg.1036 or 465515.4.peg.53

3. anthranilate phosphoribosyltransferase, EC 2.4.2.18
   anthranilate + 5-Phospho-alpha-D-ribose 1-diphosphate → Diphosphate + N-(5-Phospho-D-ribosyl)anthranilate  (cytosol)
   Genes: 465515.4.peg.1151

4. phosphoribosylanthranilate isomerase, EC 5.3.1.24
   N-(5-Phospho-D-ribosyl)anthranilate ⇌ 1-(2-Carboxyphenylamino)-1-deoxy-D-ribulose 5-phosphate  (cytosol)
   Genes: 465515.4.peg.703

5. indole-3-glycerol-phosphate synthase, EC 4.1.1.48
   1-(2-Carboxyphenylamino)-1-deoxy-D-ribulose 5-phosphate + H+ → C-(3-Indolyl)-glycerol 3-phosphate + CO2 + H2O  (cytosol)
   Genes: 465515.4.peg.1039

6. tryptophan synthase (indoleglycerol phosphate), EC 4.2.1.20
   C-(3-Indolyl)-glycerol 3-phosphate + L-serine → Glyceraldehyde 3-phosphate + H2O + L-tryptophan  (cytosol)
   Genes: 465515.4.peg.1040 or 465515.4.peg.1041

7. tryptophan transaminase, EC 2.6.1.27
   2-Oxoglutarate + L-tryptophan ⇌ L-glutamate(1-) + Indolepyruvate  (cytosol)
   Genes: 465515.4.peg.699 or 465515.4.peg.1945

8. tryptophan synthase (indoleglycerol phosphate), EC 4.1.2.8, 4.2.1.20
   C-(3-Indolyl)-glycerol 3-phosphate → Glyceraldehyde 3-phosphate + Indole  (cytosol)
   Genes: 465515.4.peg.1040 or 465515.4.peg.1041

9. tryptophan synthase (indole), EC 4.2.1.122, 4.2.1.20
   Indole + L-serine → H2O + L-tryptophan  (cytosol)
   Genes: 465515.4.peg.1040 or 465515.4.peg.1041

10. anthranilate synthase 2, EC 4.1.3.27
   chorismate + Ammonium → anthranilate + H2O + H+ + pyruvate  (cytosol)
   Genes: 465515.4.peg.1036 or 465515.4.peg.53

Genes: g.1629.peg.1170, g.1629.peg.1189, g.1629.peg.782, g.1629.peg.188, 465515.4.peg.1151, 465515.4.peg.1036, 465515.4.peg.53, 465515.4.peg.1039, 465515.4.peg.703, 465515.4.peg.1040, 465515.4.peg.1041, 465515.4.peg.699, 465515.4.peg.1945

Subsystem: Tryptophan metabolism